One subsystem of AGORA2 Bacteroides ovatus CL03T12C18, a genome-scale metabolic model of Bacteroides ovatus CL03T12C18, version 2.01: 3 reactions and 6 genes.

1. geranyl-diphosphate diphosphate-lyase [(3R)-linalool-forming]
   Geranyl diphosphate + H2O <-> (3R)-Linalool + Diphosphate  (cytosol)
   Genes: HMPREF1070_RS08660 or WP_004326210.1

2. geranial:NAD+ oxidoreductase
   H2O + NAD+ + trans-Citral <-> Geranic acid + 2 H+ + NADH  (cytosol)
   Genes: HMPREF1070_RS21140 or Bovatus_RS18350

3. 3-hydroxy-3-(4-methylpent-3-en-1-yl)glutaryl-CoA acetate-lyase
   3-Hydroxy-3-(4-methylpent-3-en-1-yl)glutaryl-CoA <-> 7-Methyl-3-oxo-6-octenoyl-CoA + Acetate  (cytosol)
   Genes: Bovatus_RS07555 or HMPREF1070_RS06140

Genes: HMPREF1070_RS08660, WP_004326210.1, HMPREF1070_RS21140, Bovatus_RS18350, Bovatus_RS07555, HMPREF1070_RS06140

Subsystem: Geraniol degradation